VALINE, LEUCINE, AND ISOLEUCINE METABOLISM in an organism or community that the file does not name
Subsystem of AUG25_reduced_model_CF_ZeLa_P4_Bio148 (LewisLabUCSD/iCHO3K), a genome-scale metabolic model of an organism or community that the file does not name. It holds 29 reactions and 39 genes.

1. isoleucine transaminase, EC 2.6.1.42
   2-oxoglutarate + l-isoleucine <-> l-glutamate(1-) + (s)-3-methyl-2-oxopentanoate  (cytosol)
   Genes: Bcat1

2. leucine transaminase, EC 2.6.1.42, 2.6.1.6, 2.6.1.67
   2-oxoglutarate + l-leucine <-> l-glutamate(1-) + 4-methyl-2-oxopentanoate  (cytosol)
   Genes: Bcat1

3. valine transaminase, EC 2.6.1.42, 2.6.1.6
   2-oxoglutarate + l-valine <-> l-glutamate(1-) + 3-methyl-2-oxobutanoate  (cytosol)
   Genes: Bcat1

4. 2-oxoisovalerate dehydrogenase (acylating; 4-methyl-2-oxopentaoate), mitochondrial, EC 1.2.1, 1.2.1.25
   CoA + NAD+ + 4-methyl-2-oxopentanoate -> NADH + co2 + isovaleryl-coa  (mitochondrion)
   Genes: (LOC100759869 and Bckdhb and Bckdha and Dld) or (Bckdha and Bckdhb and LOC100759869 and LOC100774281)

5. acyl-CoA dehydrogenase (isovaleryl-CoA), mitochondrial, EC 1.3.8.4, 1.3.8.7, 1.3.99.10
   FAD + isovaleryl-coa -> FADH2 + 3-methylbut-2-enoyl-coa  (mitochondrion)
   Genes: Ivd

6. methylcrotonoyl-CoA carboxylase, mitochondrial, EC 6.4.1.4
   atp c10h12n5o13p3 + bicarbonate + 3-methylbut-2-enoyl-coa -> H+ + adp c10h12n5o10p2 + phosphate + 3-methylglutaconyl-coa  (mitochondrion)
   Genes: Mccc1 and Mccc2

7. methylglutaconyl-CoA hydratase (reversible), mitochondrial, EC 4.2.1.18
   h2o + 3-methylglutaconyl-coa <-> hydroxymethylglutaryl coa c27h39n7o20p3s  (mitochondrion)
   Genes: Auh

8. 3-Methylbutanoyl Coenzyme A: (Acceptor) 2, 3-Oxidoreductase Valine, Leucine And Isoleucine Degradation
   ubiquinone-10 + isovaleryl-coa <-> ubiquinol-10 + 3-methylbut-2-enoyl-coa  (mitochondrion)
   Genes: Acadm or Ivd

9. 2-oxoisovalerate dehydrogenase (acylating; 3-methyl-2-oxobutanoate), mitochondrial, EC 1.2.1.25
   CoA + NAD+ + 3-methyl-2-oxobutanoate -> NADH + co2 + isobutyryl-coa  (mitochondrion)
   Genes: (LOC100759869 and Bckdhb and Bckdha and Dld) or (Bckdha and Bckdhb and LOC100759869 and LOC100774281)

10. acyl-CoA dehydrogenase (isobutyryl-CoA), mitochondrial, EC 1.3.8, 1.3.99.3
   FAD + isobutyryl-coa -> FADH2 + 2-methylprop-2-enoyl-coa  (mitochondrion)
   Genes: Acadsb

11. 3-hydroxyacyl-CoA dehydratase (3-hydroxyisobutyryl-CoA) (mitochondria), EC 4.2.1.17
   h2o + 2-methylprop-2-enoyl-coa <-> (s)-3-hydroxyisobutyryl-coa  (mitochondrion)
   Genes: Echs1 or (Hadha and Hadhb) or Ehhadh

12. 3-hydroxyisobutyryl-CoA hydrolase, mitochondrial, EC 3.1.2.4
   h2o + (s)-3-hydroxyisobutyryl-coa -> CoA + H+ + 3-hydroxy-2-methylpropanoate  (mitochondrion)
   Genes: Hibch

13. 3-hydroxyisobutyrate dehydrogenase, mitochondrial, EC 1.1.1.31
   NAD+ + 3-hydroxy-2-methylpropanoate <-> H+ + NADH + 2-methyl-3-oxopropanoate  (mitochondrion)
   Genes: Hibadh

14. malonate-semialdehyde dehydrogenase (acetylating), mitochondrial, EC 1.2.1.18
   CoA + NAD+ + 2-methyl-3-oxopropanoate -> H+ + NADH + (r)-methylmalonyl-coa(5-)  (mitochondrion)
   Genes: Aldh6a1

15. methylmalonyl-CoA epimerase/racemase, EC 5.1.99.1
   (r)-methylmalonyl-coa(5-) <-> (s)-methylmalonyl-coa(5-)  (mitochondrion)
   Genes: Mcee

16. Methylmalonyl-CoA decarboxylase, mitochondrial, EC 4.1.1.41, 4.1.1.9
   H+ + (s)-methylmalonyl-coa(5-) -> co2 + propanoyl-coa  (mitochondrion)
   Genes: Mlycd

17. acetyl-CoA C-acetyltransferase, mitochondrial, EC 2.3.1.16, 2.3.1.9
   CoA + 2-methyl-3-acetoacetyl-coa <-> acetyl-coa + propanoyl-coa  (mitochondrion)
   Genes: Acat1

18. Propionyl-CoA carboxylase, mitochondrial, EC 6.4.1.3
   atp c10h12n5o13p3 + bicarbonate + propanoyl-coa -> H+ + adp c10h12n5o10p2 + phosphate + (s)-methylmalonyl-coa(5-)  (mitochondrion)
   Genes: Pccb and Pcca

19. (S)-Methylmalonyl-CoA hydrolase, EC 3.1.2.17
   h2o + (s)-methylmalonyl-coa(5-) -> CoA + H+ + methylmalonate  (mitochondrion)
   Genes: Acsf3 or Acsf2

20. (S)-Methylmalonate semialdehyde:NAD+ oxidoreductase, mitochondrial, EC 1.2.1.3
   h2o + NAD+ + 2-methyl-3-oxopropanoate <-> 2 H+ + NADH + methylmalonate  (mitochondrion)
   Genes: Aldh7a1 or Aldh2 or LOC100757658 or Aldh9a1 or Aldh1b1

21. methylmalonyl-CoA mutase, EC 5.4.99.2
   (r)-methylmalonyl-coa(5-) <-> succinyl-coa  (mitochondrion)
   Genes: Mmut

22. 3-oxoacid CoA-transferase, EC 2.8.3.5
   succinyl-coa + acetoacetate <-> succinate + acetoacetyl-coa  (mitochondrion)
   Genes: Oxct1 or LOC100771204 or LOC100772647 or LOC113833845

23. (S)-3-Hydroxyisobutyryl Coenzyme A Hydro-Lyase Valine, Leucine And Isoleucine Degradation
   h2o + 2-methylprop-2-enoyl-coa -> 3-hydroxyisobutyryl coenzyme a  (mitochondrion)
   Genes: Hadha and Ehhadh and Echs1

24. 2-Methylpropanoyl Coenzyme A:Oxygen 2, 3-Oxidoreductase Valine, Leucine And Isoleucine Degradation
   ubiquinone-10 + isobutyryl-coa -> ubiquinol-10 + 2-methylprop-2-enoyl-coa  (mitochondrion)
   Genes: Acads

25. 2-oxoisovalerate dehydrogenase (acylating; 3-methyl-2-oxopentanoate), mitochondrial, EC 1.2.1, 1.2.1.25
   CoA + NAD+ + (s)-3-methyl-2-oxopentanoate -> NADH + co2 + 2-methylbutanoyl-coa  (mitochondrion)
   Genes: (LOC100759869 and Bckdhb and Bckdha and Dld) or (Bckdha and Bckdhb and LOC100759869 and LOC100774281)

26. acyl-CoA dehydrogenase (2-methylbutanoyl-CoA), mitochondrial, EC 1.3.99.3
   FAD + 2-methylbutanoyl-coa -> FADH2 + trans-2-methylbut-2-enoyl-coa  (mitochondrion)
   Genes: Acadsb

27. 2-Methylprop-2-enoyl-CoA (2-Methylbut-2-enoyl-CoA), mitochondrial, EC 4.2.1.17
   h2o + trans-2-methylbut-2-enoyl-coa <-> (s)-3-hydroxy-2-methylbutyryl-coa  (mitochondrion)
   Genes: Echs1 or (Hadha and Hadhb) or Ehhadh

28. 3-hydroxyacyl-CoA dehydrogenase (2-Methylacetoacetyl-CoA), mitochondrial, EC 1.1.1.178, 1.1.1.35
   NAD+ + (s)-3-hydroxy-2-methylbutyryl-coa <-> H+ + NADH + 2-methyl-3-acetoacetyl-coa  (mitochondrion)
   Genes: Hsd17b10 or Ehhadh or Hadh

29. (S)-2-Methylbutanoyl Coenzyme A:Acceptor 2, 3-Oxidoreductase Valine, Leucine And Isoleucine Degradation
   ubiquinone-10 + 2-methylbutanoyl-coa <-> ubiquinol-10 + trans-2-methylbut-2-enoyl-coa  (mitochondrion)
   Genes: (Acadm and Acadsb) or (Acadsb and Acads)

Genes: Hibch, Acat1, Acadsb, Ivd, Echs1, Hadha, Hadhb, Ehhadh, Hsd17b10, Hadh, Hibadh, Bcat1, Mccc1, Mccc2, Auh, Mlycd, Mcee, Mmut, Aldh6a1, Oxct1, LOC100771204, LOC100772647, LOC113833845, LOC100759869, Bckdhb, Bckdha, Dld, LOC100774281, Pccb, Pcca, Acads, Acsf3, Acsf2, Acadm, Aldh7a1, Aldh2, LOC100757658, Aldh9a1, Aldh1b1